A KEGG organism pathway
Organism: Rhizobium leguminosarum bv. trifolii WSM1689 (Prokaryotes > Bacteria > Alphaproteobacteria > Rhizobium)
The steps and any description are KEGG's general ones. This genome's genes are matched to them by orthology.

Reaction sequence 1
1) D-Glucuronate <=> D-Fructuronate (R01482, EC 5.3.1.12). Catalysed by glucuronate isomerase: RLEG3_32770.
2) D-Fructuronate <=> D-Mannonate. D-Mannonate + NAD+ <=> D-Fructuronate + NADH + H+ (R02454, EC 1.1.1.57). Catalysed by fructuronate reductase: RLEG3_32765.
3) D-Mannonate <=> 2-Dehydro-3-deoxy-D-gluconate. D-Mannonate <=> 2-Dehydro-3-deoxy-D-gluconate + H2O (R05606, EC 4.2.1.8). Catalysed by mannonate dehydratase: RLEG3_00745, RLEG3_19845.
4) 2-Dehydro-3-deoxy-D-gluconate <=> 2-Dehydro-3-deoxy-6-phospho-D-gluconate. ATP + 2-Dehydro-3-deoxy-D-gluconate <=> ADP + 2-Dehydro-3-deoxy-6-phospho-D-gluconate (R01541, EC 2.7.1.45). Catalysed by 2-dehydro-3-deoxygluconokinase: RLEG3_26125.
5) 2-Dehydro-3-deoxy-6-phospho-D-gluconate <=> Pyruvate + D-Glyceraldehyde 3-phosphate. 2-Dehydro-3-deoxy-6-phospho-D-gluconate <=> D-Glyceraldehyde 3-phosphate + Pyruvate (R05605, EC 4.1.2.14). Catalysed by 2-dehydro-3-deoxyphosphogluconate aldolase / (4S)-4-hydroxy-2-oxoglutarate aldolase: RLEG3_29550.

Further reactions
- UDP-glucose <=> UDP-glucuronate. UDP-glucose + H2O + 2 NAD+ <=> UDP-glucuronate + 2 NADH + 2 H+ (R00286, EC 1.1.1.22). Catalysed by UDPglucose 6-dehydrogenase: RLEG3_26735.
- Xylitol <=> D-Xylulose. Xylitol + NAD+ <=> D-Xylulose + NADH + H+ (R01896, EC 1.1.1.14, 1.1.1.9). Catalysed by L-iditol 2-dehydrogenase: RLEG3_11385; D-xylulose reductase: RLEG3_04550.
- D-Xylulose <=> D-Xylulose 5-phosphate. ATP + D-Xylulose <=> ADP + D-Xylulose 5-phosphate (R01639, EC 2.7.1.17). Catalysed by xylulokinase: RLEG3_29620.
- D-Glucose 1-phosphate => UDP-glucose. UTP + D-Glucose 1-phosphate <=> Diphosphate + UDP-glucose (R00289, EC 2.7.7.9). Catalysed by UTP--glucose-1-phosphate uridylyltransferase: RLEG3_29110.
- D-Galacturonate <=> D-Tagaturonate (R01983, EC 5.3.1.12). Catalysed by glucuronate isomerase: RLEG3_32770.
- 3-Dehydro-L-gulonate => 3-Dehydro-L-gulonate 6-phosphate. 3-Dehydro-L-gulonate + ATP <=> 3-Dehydro-L-gulonate 6-phosphate + ADP (R07127, EC 2.7.1.53). Catalysed by L-xylulokinase: RLEG3_08950, RLEG3_09595.
- L-Xylulose <=> L-Xylulose 5-phosphate. ATP + L-Xylulose <=> ADP + L-Xylulose 5-phosphate (R01901, EC 2.7.1.53). Catalysed by L-xylulokinase: RLEG3_08950, RLEG3_09595.
- L-Xylulose <=> L-Lyxose (R01906, EC 5.3.1.-). Catalysed by L-rhamnose isomerase / sugar isomerase: RLEG3_04695.
- D-Xylonate <=> 2-Dehydro-3-deoxy-D-xylonate. D-Xylonate <=> 2-Dehydro-3-deoxy-D-xylonate + H2O (R02429, EC 4.2.1.82). Catalysed by xylonate dehydratase: RLEG3_27330.
- 2,5-Dioxopentanoate => 2-Oxoglutarate. 2,5-Dioxopentanoate + NADP+ + H2O <=> 2-Oxoglutarate + NADPH + H+ (R00264, EC 1.2.1.26). Catalysed by 2,5-dioxopentanoate dehydrogenase: RLEG3_03785, RLEG3_09785.
- 2,5-Dioxopentanoate => 2-Oxoglutarate. 2,5-Dioxopentanoate + NAD+ + H2O <=> 2-Oxoglutarate + NADH + H+ (R11768, EC 1.2.1.-). Catalysed by alpha-ketoglutaric semialdehyde dehydrogenase: RLEG3_26415.
- D-Xylose <=> D-Xylulose (R01432, EC 5.3.1.5). Catalysed by xylose isomerase: RLEG3_29615.
- D-Xylulose <=> D-Lyxose (R01898, EC 5.3.1.15). Catalysed by D-lyxose ketol-isomerase: RLEG3_11370.
- 5-Dehydro-4-deoxy-D-glucuronate <=> (4S)-4,6-Dihydroxy-2,5-dioxohexanoate (R04383, EC 5.3.1.17). Catalysed by 4-deoxy-L-threo-5-hexosulose-uronate ketol-isomerase: RLEG3_05285.
- 4-Deoxy-L-threo-hex-4-enopyranuronate <=> 5-Dehydro-4-deoxy-D-glucuronate (R13196, EC 4.2.99.25). Catalysed by unsaturated pyranuronate lyase: RLEG3_04575.
- 2-Dehydro-3-deoxy-D-gluconate <=> (4S)-4,6-Dihydroxy-2,5-dioxohexanoate. 2-Dehydro-3-deoxy-D-gluconate + NAD+ <=> (4S)-4,6-Dihydroxy-2,5-dioxohexanoate + NADH + H+ (R01542, EC 1.1.1.127). Catalysed by 2-dehydro-3-deoxy-D-gluconate 5-dehydrogenase: RLEG3_05280.
- D-Ribulose 5-phosphate <=> D-Xylulose 5-phosphate (R01529, EC 5.1.3.1). Catalysed by ribulose-phosphate 3-epimerase: RLEG3_21300, RLEG3_09255.
- D-Ribulose <=> D-Ribulose 5-phosphate. ATP + D-Ribulose <=> ADP + D-Ribulose 5-phosphate (R01526, EC 2.7.1.47). Catalysed by D-ribulokinase: RLEG3_00500, RLEG3_20980, RLEG3_29765.
- L-Arabinose <=> L-Ribulose (R01761, EC 5.3.1.4). Catalysed by L-arabinose isomerase: RLEG3_11290.
- Ribitol <=> D-Ribulose. Ribitol + NAD+ <=> D-Ribulose + NADH + H+ (R01895, EC 1.1.1.56). Catalysed by ribitol 2-dehydrogenase: RLEG3_11350, RLEG3_20985.

Name of this pathway: Pentose and glucuronate interconversions - Rhizobium leguminosarum bv. trifolii WSM1689
KEGG pathway rlb00040
Class: Metabolism > Carbohydrate metabolism

Modules complete in this genome
- Glucuronate degradation, glucuronate => pyruvate + glyceraldehyde-3P (M00061)
